A KEGG organism pathway
Organism: Escherichia coli clone D i2 (Prokaryotes > Bacteria > Enterobacteria > Escherichia)
Derived from the reference map by orthology, which does not show that the pathway is active here.

Reaction sequence 1
1) Nitrate => Nitrite. Nitrite + Acceptor + H2O <=> Nitrate + Reduced acceptor (R00798, EC 1.7.99.-). Catalysed by nitrate reductase / nitrite oxidoreductase, alpha subunit: narG (i02_1515), narZ (i02_1726); nitrate reductase / nitrite oxidoreductase, beta subunit: narH (i02_1516), narY (i02_1725); nitrate reductase gamma subunit: narI (i02_1518), narV (i02_1723); nitrate reductase (cytochrome): napA (i02_2544); nitrate reductase (cytochrome), electron transfer subunit: napB (i02_2541). Alternatively: Nitrate + Hydroquinone <=> Nitrite + Quinone + H2O (R09497, EC 1.7.5.1). Catalysed by nitrate reductase / nitrite oxidoreductase, alpha subunit: narG, narZ; nitrate reductase / nitrite oxidoreductase, beta subunit: narH, narY; nitrate reductase gamma subunit: narI, narV. Alternatively: 2 Ferrocytochrome + Nitrate <=> 2 Ferricytochrome + Nitrite + H2O (R03071, EC 1.9.6.1). Catalysed by nitrate reductase (cytochrome): napA.
2) Nitrite => Ammonia. Ammonia + 3 NAD+ + 2 H2O <=> Nitrite + 3 NADH + 3 H+ (R00787, EC 1.7.1.15). Catalysed by nitrite reductase (NADH) large subunit: nirB (i02_3813); nitrite reductase (NADH) small subunit: nirD (i02_3814). Alternatively: Ammonia + 2 H2O + 6 Ferricytochrome c <=> Nitrite + 6 Ferrocytochrome c + 6 H+ (R05712, EC 1.7.2.2). Catalysed by nitrite reductase (cytochrome c-552): nrfA (i02_4650).

Further reactions
* Carbamoyl phosphate => Carbamate. ATP + Carbamate <=> ADP + Carbamoyl phosphate (R01395, EC 2.7.2.2). Catalysed by carbamate kinase: i02_0428, arcC (i02_0611), yqeA (i02_3171), i02_4359, i02_4854.
* Ammonia => L-Glutamine. ATP + L-Glutamate + Ammonia <=> ADP + Orthophosphate + L-Glutamine (R00253, EC 6.3.1.2). Catalysed by glutamine synthetase: glnA (i02_4412).
* L-Glutamate <=> Ammonia. L-Glutamate + NADP+ + H2O <=> 2-Oxoglutarate + Ammonia + NADPH + H+ (R00248, EC 1.4.1.13, 1.4.1.4). Catalysed by glutamate dehydrogenase (NADP+): gdhA (i02_1981); glutamate synthase (NADPH) large chain: gltB (i02_3657); glutamate synthase (NADPH) small chain: gltD (i02_3658).
* L-Glutamine => L-Glutamate. 2 L-Glutamate + NADP+ <=> L-Glutamine + 2-Oxoglutarate + NADPH + H+ (R00114, EC 1.4.1.13). Catalysed by glutamate synthase (NADPH) large chain: gltB; glutamate synthase (NADPH) small chain: gltD.
* CO2 => HCO3-. HCO3- + H+ <=> CO2 + H2O (R10092, EC 4.2.1.1). Catalysed by carbonic anhydrase: yadF (i02_0142).
* Hydroxylamine => Ammonia. Ammonia + NAD+ + H2O <=> Hydroxylamine + NADH + H+ (R00143, EC 1.7.99.1). Catalysed by hydroxylamine reductase: ybjW (i02_0922).

Other genes on the map
* narK (i02_1514): nitrite extrusion protein 1 [K02575]
* narU (i02_1727): nitrite extrusion protein 2 [K02575]

The pathway described above: Nitrogen metabolism - Escherichia coli clone D i2
KEGG pathway eld00910
Class: Metabolism > Energy metabolism

Modules complete in this genome
* Dissimilatory nitrate reduction, nitrate => ammonia (M00530)
